Pathway: Other types of O-glycan biosynthesis - Acetivibrio thermocellus DSM 1313
KEGG pathway ctx00514
Organism: Acetivibrio thermocellus DSM 1313 (Prokaryotes > Bacteria > Clostridia > Acetivibrio)
Genes are placed on KEGG's reference pathway by orthology. The organism may not use every step.
Class: Metabolism > Glycan biosynthesis and metabolism

O-linked glycosylation is the attachment of monosaccharides to the hydroxyl groups of amino acids, mostly serine and threonine, and is found in eukaryotes, archaea and bacteria. O-glycans exhibit diverse types of modifications where the innermost monosaccharide is N-acetylgalactosamine (map00512), mannose in mammals (map00515), and others (this map) including N-acetylglucosamine, fucose, glucose, galactose, mannose in yeast and arabinose in plants.

## Reactions
Dolichyl phosphate D-mannose + [Protein]-L-serine <=> Dolichyl phosphate + G13027 (R07620, EC 2.4.1.109). Catalysed by dolichyl-phosphate-mannose-protein mannosyltransferase: Clo1313_0646.
